Pyrimidine synthesis in Escherichia coli 90 0091
Subsystem of AGORA2 Escherichia coli 90 0091, a genome-scale metabolic model of Escherichia coli 90 0091, version 2.01. It holds 23 reactions and 22 genes.

1. Carbamoyl-Phosphate Synthase (Glutamine-Hydrolysing), EC 6.3.5.5
   2 ATP + L-glutamine + H2O + Bicarbonate -> 2 ADP + Carbamoyl phosphate + L-glutamate + 2 H+ + phosphate  (cytosol)
   Genes: 1005400.3.298_4.peg or 1005400.3.299_1.peg

2. aspartate carbamoyltransferase, EC 2.1.3.2
   L-aspartate + Carbamoyl phosphate -> N-Carbamoyl-L-aspartate + H+ + phosphate  (cytosol)
   Genes: 1005400.3.117_5.peg

3. Dihydroorotase, EC 3.5.2.3
   (S)-dihydroorotate + H2O <-> N-Carbamoyl-L-aspartate + H+  (cytosol)
   Genes: 1005400.3.1677_6.peg

4. CTP Synthase (Glutamine), EC 6.3.4.2
   ATP + L-glutamine + H2O + UTP -> ADP + CTP + L-glutamate + 2 H+ + phosphate  (cytosol)
   Genes: 1005400.3.3829_19.peg

5. dihydoorotic acid dehydrogenase (quinone8), EC 1.3.5.2
   (S)-dihydroorotate + Ubiquinone-8 -> Orotate + Ubiquinol-8  (cytosol)
   Genes: 1005400.3.1339_12.peg

6. Orotidine-5-phosphate pyrophosphate phosphoribosyltransferase, EC 2.4.2.10
   Orotate + 5-Phospho-alpha-D-ribose 1-diphosphate -> Orotidine 5-phosphate + Diphosphate  (cytosol)
   Genes: 1005400.3.4762_13.peg

7. Orotidine-5-Phosphate Decarboxylase, EC 4.1.1.23
   H+ + Orotidine 5-phosphate -> CO2 + UMP  (cytosol)
   Genes: 1005400.3.2068_14.peg

8. dihydroorotic acid (menaquinone-8), EC 1.3.5.2
   (S)-dihydroorotate + Menaquinone 8 -> Menaquinol 8 + Orotate  (cytosol)
   Genes: 1005400.3.1339_12.peg

9. Uridine Kinase (ATP:Uridine), EC 2.7.1.213, 2.7.1.48
   ATP + Uridine -> ADP + H+ + UMP  (cytosol)
   Genes: BC08_RS16420 or WP_001295424.1 or (BC08_RS20935 or WP_000808390.1)

10. cytidine kinase (dCTP:Cytidine), EC 2.7.1.48
   Cytidine + dCTP -> CMP + dCDP + H+  (cytosol)
   Genes: BC08_RS16420 or (WP_000808390.1 or BC08_RS20935)

11. cytidine kinase (dUTP:Cytidine), EC 2.7.1.48
   Cytidine + dUTP -> CMP + dUDP + H+  (cytosol)
   Genes: BC08_RS16420 or (WP_000808390.1 or BC08_RS20935)

12. cytidine kinase (dATP:Cytidine), EC 2.7.1.48
   Cytidine + dATP -> CMP + dADP + H+  (cytosol)
   Genes: BC08_RS16420 or (BC08_RS20935 or WP_000808390.1)

13. cytidine kinase (dGTP:Cytidine), EC 2.7.1.48
   Cytidine + dGTP -> CMP + dGDP + H+  (cytosol)
   Genes: BC08_RS16420 or (WP_000808390.1 or BC08_RS20935)

14. cytidine kinase (dTTP:Cytidine), EC 2.7.1.48
   Cytidine + dTTP -> CMP + dTDP + H+  (cytosol)
   Genes: BC08_RS16420 or (WP_000808390.1 or BC08_RS20935)

15. uridine kinase (GTP:Uridine), EC 2.7.1.48
   GTP + Uridine -> GDP + H+ + UMP  (cytosol)
   Genes: BC08_RS16420 or WP_001295424.1 or (WP_000808390.1 or BC08_RS20935)

16. uridine kinase (ITP:Uridine), EC 2.7.1.48
   ITP(3-) + Uridine -> H+ + IDP(3-) + UMP  (cytosol)
   Genes: BC08_RS16420 or WP_001295424.1 or (WP_000808390.1 or BC08_RS20935)

17. uridine kinase (UTP:Uridine), EC 2.7.1.48
   Uridine + UTP -> H+ + UDP + UMP  (cytosol)
   Genes: BC08_RS16420 or (BC08_RS20935 or WP_000808390.1)

18. uridine kinase (dCTP:Uridine), EC 2.7.1.48
   dCTP + Uridine -> dCDP + H+ + UMP  (cytosol)
   Genes: BC08_RS16420 or (WP_000808390.1 or BC08_RS20935)

19. uridine kinase (dUTP:Uridine), EC 2.7.1.48
   dUTP + Uridine -> dUDP + H+ + UMP  (cytosol)
   Genes: BC08_RS16420 or (WP_000808390.1 or BC08_RS20935)

20. uridine kinase (dATP:Uridine), EC 2.7.1.48
   dATP + Uridine -> dADP + H+ + UMP  (cytosol)
   Genes: BC08_RS16420 or (BC08_RS20935 or WP_000808390.1)

21. uridine kinase (dGTP:Uridine), EC 2.7.1.48
   dGTP + Uridine -> dGDP + H+ + UMP  (cytosol)
   Genes: BC08_RS16420 or (WP_000808390.1 or BC08_RS20935)

22. uridine kinase (dTTP:Uridine), EC 2.7.1.48
   dTTP + Uridine -> dTDP + H+ + UMP  (cytosol)
   Genes: BC08_RS16420 or (BC08_RS20935 or WP_000808390.1)

23. yUMP synthetase, EC 4.2.1.70
   alpha-D-Ribose 5-phosphate + uracil <-> H2O + Pseudouridine 5-phosphate  (cytosol)
   Genes: (BC08_RS22950 and BC08_RS18025) or ((BC08_RS19910 or WP_000079092.1) and (BC08_RS08965 or WP_000846342.1) and BC08_RS01790 and BC08_RS17370 and BC08_RS11195 and BC08_RS09830)